One subsystem of Lactobacillus ceti DSM 22408 (Tjmoutinho/Lactobacillus), a genome-scale metabolic model of Ligilactobacillus ceti DSM 22408: 9 reactions and 1 gene.
The model file names no subsystems; reactions are grouped by the subsystem or pathway that their identifiers have in BiGG, VMH, KEGG or MetaCyc, so a group may be only a fragment of its pathway.

- Butyryl-ACP + Malonyl-acyl-carrierprotein- => CO2 + 3-Oxohexanoyl-[acp] + ACP in the cytosol. butyryl-[acyl-carrier protein]:malonyl-[acyl-carrier-protein] C-acyltransferase (decarboxylating) (EC 2.3.1.179, 2.3.1.180, 2.3.1.41), encoded by 1122146_._4_._peg_._1059.
- Malonyl-acyl-carrierprotein- + Acetyl-ACP <=> CO2 + Acetoacetyl-ACP + ACP in the cytosol. Acyl-[acyl-carrier-protein]:malonyl-[acyl-carrier-protein] C-acyltransferase (decarboxylating) (EC 2.3.1.179, 2.3.1.180, 2.3.1.41), encoded by 1122146_._4_._peg_._1059.
- Acetyl-CoA + ACP <=> CoA + Acetyl-ACP in the cytosol. acetyl-CoA:[acyl-carrier-protein] S-acetyltransferase (EC 2.3.1.179, 2.3.1.180, 2.3.1.38), encoded by 1122146_._4_._peg_._1059.
- ocdca + ACP => H2O + Octadecanoyl-ACP in the cytosol. fatty-acyl-ACP hydrolase (EC 3.1.2.14), no gene assigned.
- H+ + Hexanoyl-ACP + Malonyl-acyl-carrierprotein- => CO2 + 3-oxooctanoyl-acp + ACP in the cytosol. hexanoyl-[acyl-carrier protein]:malonyl-[acyl-carrier-protein] C-acyltransferase (decarboxylating) (EC 2.3.1.179, 2.3.1.180, 2.3.1.41), encoded by 1122146_._4_._peg_._1059.
- Decanoyl-ACP + Malonyl-acyl-carrierprotein- => CO2 + 3-oxododecanoyl-acp + ACP in the cytosol. Decanoyl-[acyl-carrier protein]:malonyl-[acyl-carrier-protein] C-acyltransferase (decarboxylating) (EC 2.3.1.179, 2.3.1.180, 2.3.1.41), encoded by 1122146_._4_._peg_._1059.
- Dodecanoyl-ACP + Malonyl-acyl-carrierprotein- => CO2 + 3-oxotetradecanoyl-acp + ACP in the cytosol. dodecanoyl-[acyl-carrier-protein]:malonyl-[acyl-carrier-protein] C-acyltransferase (decarboxylating) (EC 2.3.1.179, 2.3.1.180, 2.3.1.41), encoded by 1122146_._4_._peg_._1059.
- Myristoyl-ACP + Malonyl-acyl-carrierprotein- => CO2 + 3-oxohexadecanoyl-acp + ACP in the cytosol. Tetradecanoyl-[acyl-carrier protein]:malonyl-[acyl-carrier-protein] C-acyltransferase (decarboxylating) (EC 2.3.1.179, 2.3.1.180, 2.3.1.41), encoded by 1122146_._4_._peg_._1059.
- Octanoyl-ACP + Malonyl-acyl-carrierprotein- => CO2 + 3-oxodecanoyl-acp + ACP in the cytosol. Octanoyl-[acyl-carrier protein]:malonyl-[acyl-carrier-protein] C-acyltransferase (decarboxylating) (EC 2.3.1.179, 2.3.1.180, 2.3.1.41), encoded by 1122146_._4_._peg_._1059.

Subsystem: Fatty acid biosynthesis